One subsystem of 1349827.3 (emmamglass/PATHGENN), a genome-scale metabolic model of Campylobacter jejuni subsp. jejuni M129: 13 reactions and 17 genes.
The model file names no subsystems; reactions are grouped by the subsystem or pathway that their identifiers have in BiGG, VMH, KEGG or MetaCyc, so a group may be only a fragment of its pathway.
Identifiers like cjs:CJS3_0897 are KEGG genes, often of other species, which seem to stand in for this genome's matching genes.

- L-Glutamate1-semialdehyde <=> 5-Aminolevulinate in the cytosol. (S)-4-Amino-5-oxopentanoate 4,5-aminomutase (EC 5.4.3.8), encoded by cjs:CJS3_0897.
- 2 5-Aminolevulinate => 2 H2O + H+ + Porphobilinogen in the cytosol. 5-Aminolevulinate hydro-lyase(adding 5-aminolevulinate and (EC 4.2.1.24), encoded by cjl:PJ17_04855.
- 4 Porphobilinogen + H2O => Hydroxymethylbilane + 4 NH3 in the cytosol. (4-[2-carboxyethyl]-3-[carboxymethyl]pyrrol-2-yl)methyltransferase (hydrolysing) (EC 2.5.1.61, 4.3.1.8), encoded by cjl:PJ17_02640.
- Hydroxymethylbilane <=> H2O + UroporphyrinogenIII in the cytosol. Hydroxymethylbilane hydro-lyase(cyclizing) (EC 4.2.1.75), encoded by cjl:PJ17_05545.
- UroporphyrinogenIII + 4 H+ => 4 CO2 + CoproporphyrinogenIII in the cytosol. Uroporphyrinogen Iii Decarboxylase (EC 4.1.1.37), encoded by cjs:CJS3_1288.
- 2 S-Adenosyl-L-methionine + CoproporphyrinogenIII <=> 2 L-Methionine + ProtoporphyrinogenIX + 2 5'-Deoxyadenosine + 2 CO2 in the cytosol. Coproporphyrinogen-Iii:S-Adenosyl-L-Methionine Oxidoreductase(Decarboxylating) (EC 1.3.98.3, 1.3.99.22), encoded by ccoh:SAMEA4530647_0698 or ccf:YSQ_02505 or ckl:CKL_0899 or cjl:PJ17_04840.
- Cobalt-precorrin 5B + S-Adenosyl-L-methionine <=> Cobalt-precorrin 6 + S-Adenosyl-homocysteine + H+ in the cytosol. S-Adenosyl-L-Methionine:Cobalt-Precorrin-5B (C1)-Methyltransferase (EC 2.1.1.195), encoded by pth:PTH_0951 or fpr:FP2_02770 or fpa:FPR_29210.
- Precorrin 4 + S-Adenosyl-L-methionine <=> Precorrin 5 + S-Adenosyl-homocysteine + H+ in the cytosol. S-adenosyl-L-methionine:precorrin-4 C11 methyltransferase (EC 2.1.1.133), encoded by tme:Tmel_0702.
- Cobalt-precorrin 4 + S-Adenosyl-L-methionine <=> Cobalt-precorrin 5 + S-Adenosyl-homocysteine in the cytosol. Precorrin-4 C11-Methyltransferase (EC 2.1.1.133), encoded by tme:Tmel_0702.
- UroporphyrinogenI + 4 H+ => CoproporphyrinogenI + 4 CO2 in the cytosol. RXN-10642 (EC 4.1.1.37), encoded by cjs:CJS3_1288.
- Co2+ + Sirohydrochlorin <=> Cobalt-precorrin 2 + 2 H+ in the cytosol. Anaerobic Cobalt Chelatase (EC 4.99.1.3), encoded by kal:KALB_1452.
- 4 Fe2+ + O2 + 4 H+ <=> 4 fe3 + 2 H2O in the cytosol. Ferroxidase, Iron Ii:Oxygen Oxidoreductase (EC 1.16.3.1), encoded by msd:MYSTI_00116 or saci:Sinac_7157.
- Protoporphyrin + Fe2+ <=> Heme + 2 H+ in the cytosol. FCLT (EC 4.99.1.1), encoded by cjl:PJ17_02445.

Subsystem: Porphyrin and chlorophyll metabolism